One subsystem of ecoli_k12_genome (kshitijtandon/fisabio-gapseq-workshop), a genome-scale metabolic model of an organism or community that the file does not name: 8 reactions and 7 genes.

1. Phosphoenolpyruvate:UDP-N-acetyl-D-glucosamine 1-carboxyvinyl-transferase, EC 2.5.1.7
   Phosphoenolpyruvate + UDP-N-acetylglucosamine => Phosphate + UDP-N-acetylglucosamine enolpyruvate  (cytosol)
   Genes: NP_417656.1

2. UDP-N-acetylmuramate:NADP+ oxidoreductase, EC 1.3.1.98, 1.1.1.158
   H+ + NADH + UDP-N-acetylglucosamine enolpyruvate => NAD + UDP-MurNAc  (cytosol)
   Genes: NP_418403.1

3. UDP-N-acetylmuramate:L-alanine ligase (ADP-forming), EC 6.3.2.8
   ATP + L-Alanine + UDP-MurNAc => Phosphate + H+ + ADP + UDP-N-acetylmuramoyl-L-alanine  (cytosol)
   Genes: NP_414633.1

4. UDP-N-acetylmuramate:NADP+ oxidoreductase, EC 1.3.1.98, 1.1.1.158
   H+ + NADPH + UDP-N-acetylglucosamine enolpyruvate => NADP + UDP-MurNAc  (cytosol)
   Genes: NP_418403.1

5. D-AlanineD-Alanine ligase (ADP-forming), EC 6.3.2.4
   ATP + 2 D-Alanine => Phosphate + H+ + ADP + Ala-Ala  (cytosol)
   Genes: NP_414634.1 or NP_414915.1

6. UDP-N-acetylmuramoyl-L-alanyl-D-glutamyl-L-lysine:alanyl-D-alanine ligase (ADP-forming), EC 6.3.2.10
   ATP + Ala-Ala + UDP-N-acetylmuramoyl-L-alanyl-D-glutamyl-L-lysine => Phosphate + H+ + ADP + UDP-N-acetylmuramoyl-L-alanyl-D-glutamyl-L-lysyl-D-alanyl-D-alanine  (cytosol)
   Genes: NP_414628.1

7. UDP-N-acetylmuramoyl-L-alanyl-D-glutamyl-meso-2,6-diaminoheptanedioate:D-alanyl-D-alanine ligase(ADP-forming), EC 6.3.2.10
   ATP + Ala-Ala + UDP-N-acetylmuramoyl-L-alanyl-D-gamma-glutamyl-meso-2-6-diaminopimelate => Phosphate + H+ + ADP + UDP-N-acetylmuramoyl-L-alanyl-D-glutamyl-6-carboxy-L-lysyl-D-alanyl- D-alanine  (cytosol)
   Genes: NP_414628.1

8. UDP-N-acetylmuramoyl-L-alanyl-D-glutamate:(L)-meso-2,6-diaminoheptanedioate gamma-ligase (ADP-forming), EC 6.3.2.13
   ATP + meso-2,6-Diaminopimelate + UDP-N-acetylmuramoyl-L-alanyl-D-glutamate => Phosphate + H+ + ADP + UDP-N-acetylmuramoyl-L-alanyl-D-gamma-glutamyl-meso-2-6-diaminopimelate  (cytosol)
   Genes: NP_414627.1

Genes: NP_417656.1, NP_414634.1, NP_414915.1, NP_414627.1, NP_418403.1, NP_414633.1, NP_414628.1

Subsystem: UDP-N-acetylmuramoyl-pentapeptide biosynthesis III (meso-diaminopimelate containing)